# Cardiolipin Biosynthesis CL(a-13:0/a-13:0/i-12:0/i-21:0)[rac] (SMP0407984)

Organism: Mus musculus
Category: Metabolite Pathway / Metabolic

## Description
Cardiolipin (CL) is an important component of the inner mitochondrial membrane where it constitutes about 20% of the total lipid composition. It is essential for the optimal function of numerous enzymes that are involved in mitochondrial energy metabolism (Wikipedia). Cardiolipin biosynthesis occurs mainly in the mitochondria, but there also exists an alternative synthesis route for CDP-diacylglycerol that takes place in the endoplasmic reticulum. This second route may supplement this pathway. All membrane-localized enzymes are coloured dark green in the image. First, dihydroxyacetone phosphate (or glycerone phosphate) from glycolysis is used by the cytosolic enzyme glycerol-3-phosphate dehydrogenase [NAD(+)] to synthesize sn-glycerol 3-phosphate. Second, the mitochondrial outer membrane enzyme glycerol-3-phosphate acyltransferase esterifies an acyl-group to the sn-1 position of sn-glycerol 3-phosphate to form 1-acyl-sn-glycerol 3-phosphate (lysophosphatidic acid or LPA). Third, the enzyme 1-acyl-sn-glycerol-3-phosphate acyltransferase converts LPA into phosphatidic acid (PA or 1,2-diacyl-sn-glycerol 3-phosphate) by esterifying an acyl-group to the sn-2 position of the glycerol backbone. PA is then transferred to the inner mitochondrial membrane to continue cardiolipin synthesis. Fourth, magnesium-dependent phosphatidate cytidylyltransferase catalyzes the conversion of PA into CDP-diacylglycerol. Fifth, CDP-diacylglycerol--glycerol-3-phosphate 3-phosphatidyltransferase synthesizes phosphatidylglycerophosphate (PGP). Sixth, phosphatidylglycerophosphatase and protein-tyrosine phosphatase dephosphorylates PGP to form phosphatidylglycerol (PG). Last, cardiolipin synthase catalyzes the synthesis of cardiolipin by transferring a phosphatidyl group from a second CDP-diacylglycerol to PG. It requires a divalent metal cation cofactor.

## References
PMID 3027100, PMID 3755721, PMID 3015943, PMID 1721057, PMID 16682971, PMID 16141072